Pathway: Pyrimidine metabolism - Idiomarina sp. PL1-037
KEGG pathway idp00240
Organism: Idiomarina sp. PL1-037 (Prokaryotes > Bacteria > other Gammaproteobacteria > Idiomarina)
The steps and any description are KEGG's general ones. This genome's genes are matched to them by orthology.
Class: Metabolism > Nucleotide metabolism

Pyrimidine ribonucleotide biosynthesis, UMP => UDP/UTP,CDP/CTP (module M00052, complete in this genome):
(1) UMP <=> UDP. ATP + UMP <=> ADP + UDP (R00158, EC 2.7.4.22). Catalysed by uridylate kinase: pyrH (U0358_05710).
(2) UDP <=> UTP. ATP + UDP <=> ADP + UTP (R00156, EC 2.7.4.6). Catalysed by nucleoside-diphosphate kinase: ndk (U0358_10440).
(3) UTP => CTP. ATP + UTP + Ammonia <=> ADP + Orthophosphate + CTP (R00571, EC 6.3.4.2). Catalysed by CTP synthase: U0358_05995. Alternatively: ATP + UTP + L-Glutamine + H2O <=> ADP + Orthophosphate + CTP + L-Glutamate (R00573, EC 6.3.4.2). Catalysed by CTP synthase: U0358_05995.
(4) CTP <=> CDP. ATP + CDP <=> ADP + CTP (R00570, EC 2.7.4.6). Catalysed by nucleoside-diphosphate kinase: ndk.

De novo pyrimidine biosynthesis, glutamine (+ PRPP) => UMP (module M00051, partly present):
(1) L-Glutamine => Carbamoyl phosphate. 2 ATP + L-Glutamine + HCO3- + H2O <=> 2 ADP + Orthophosphate + L-Glutamate + Carbamoyl phosphate (R00575, EC 6.3.5.5). Catalysed by carbamoyl-phosphate synthase large subunit: carB (U0358_04995); carbamoyl-phosphate synthase small subunit: carA (U0358_04990).
(2) Carbamoyl phosphate => N-Carbamoyl-L-aspartate. Carbamoyl phosphate + L-Aspartate <=> Orthophosphate + N-Carbamoyl-L-aspartate (R01397, EC 2.1.3.2). Catalysed by aspartate carbamoyltransferase catalytic subunit: U0358_08045, U0358_11535.
(3) N-Carbamoyl-L-aspartate <=> (S)-Dihydroorotate. (S)-Dihydroorotate + H2O <=> N-Carbamoyl-L-aspartate (R01993, EC 3.5.2.3). Catalysed by dihydroorotase: pyrC (U0358_01920).
(4) (S)-Dihydroorotate <=> Orotate. (S)-Dihydroorotate + Quinone <=> Orotate + Hydroquinone (R01868, EC 1.3.5.2). Catalysed by dihydroorotate dehydrogenase: pyrD (U0358_06875).
(5) Orotate + 5-Phospho-alpha-D-ribose 1-diphosphate <=> Orotidine 5'-phosphate. Orotidine 5'-phosphate + Diphosphate <=> Orotate + 5-Phospho-alpha-D-ribose 1-diphosphate (R01870, EC 2.4.2.10). Catalysed by orotate phosphoribosyltransferase: pyrE (U0358_12535).
(6) Orotidine 5'-phosphate => UMP. Orotidine 5'-phosphate <=> UMP + CO2 (R00965, EC 4.1.1.23). Catalysed by orotidine-5'-phosphate decarboxylase: pyrF (U0358_07225).

Pyrimidine deoxyribonucleotide biosynthesis, UDP => dTTP (module M00938, partly present):
(1) UDP => dUDP. dUDP + Thioredoxin disulfide + H2O <=> Thioredoxin + UDP (R02018, EC 1.17.4.1). Catalysed by ribonucleoside-diphosphate reductase beta chain: nrdB (U0358_07290).
(2) dUDP <=> dUTP. ATP + dUDP <=> ADP + dUTP (R02331, EC 2.7.4.6). Catalysed by nucleoside-diphosphate kinase: ndk.
(3) dUTP => dUMP. dUTP + H2O <=> dUMP + Diphosphate (R02100, EC 3.6.1.23). Catalysed by dUTP diphosphatase: dut (U0358_01340).
(4) dUMP => dTMP. dUMP + 5,10-Methylenetetrahydrofolate <=> Dihydrofolate + dTMP (R02101, EC 2.1.1.45). Catalysed by thymidylate synthase: U0358_02645.
(5) dTMP => dTDP. ATP + dTMP <=> ADP + dTDP (R02094, EC 2.7.4.9). Catalysed by dTMP kinase: tmk (U0358_07150).
(6) dTDP <=> dTTP. ATP + dTDP <=> ADP + dTTP (R02093, EC 2.7.4.6). Catalysed by nucleoside-diphosphate kinase: ndk.

Deoxyribonucleotide biosynthesis, ADP/GDP/CDP/UDP => dATP/dGTP/dCTP/dUTP (module M00053, partly present):
(1) ADP => dADP. dADP + Thioredoxin disulfide + H2O <=> Thioredoxin + ADP (R02017, EC 1.17.4.1). Catalysed by ribonucleoside-diphosphate reductase beta chain: nrdB.
(2) dADP => dATP. ATP + dADP <=> ADP + dATP (R01137, EC 2.7.4.6). Catalysed by nucleoside-diphosphate kinase: ndk.
(3) New starting compound: GDP => dGDP. dGDP + Thioredoxin disulfide + H2O <=> GDP + Thioredoxin (R02019, EC 1.17.4.1). Catalysed by ribonucleoside-diphosphate reductase beta chain: nrdB.
(4) dGDP => dGTP. ATP + dGDP <=> ADP + dGTP (R01857, EC 2.7.4.6). Catalysed by nucleoside-diphosphate kinase: ndk.
(5) New starting compound: CDP => dCDP. dCDP + Thioredoxin disulfide + H2O <=> Thioredoxin + CDP (R02024, EC 1.17.4.1). Catalysed by ribonucleoside-diphosphate reductase beta chain: nrdB.
(6) dCDP <=> dCTP. ATP + dCDP <=> ADP + dCTP (R02326, EC 2.7.4.6). Catalysed by nucleoside-diphosphate kinase: ndk.
(7) New starting compound: UDP => dUDP. Reaction R02018 (nrdB), as in step 1 of module M00938.
(8) dUDP <=> dUTP. Reaction R02331 (ndk), as in step 2 of module M00938.

Further reactions:
* 3-Ureidopropionate => beta-Alanine. 3-Ureidopropionate + H2O <=> beta-Alanine + CO2 + Ammonia (R00905, EC 3.5.1.6). Catalysed by beta-ureidopropionase / N-carbamoyl-L-amino-acid hydrolase: U0358_00075.
* (R)-3-Ureidoisobutyrate => (R)-3-Amino-2-methylpropanoate. (R)-3-Ureidoisobutyrate + H2O <=> (R)-3-Amino-2-methylpropanoate + CO2 + Ammonia (R04666, EC 3.5.1.6). Catalysed by beta-ureidopropionase / N-carbamoyl-L-amino-acid hydrolase: U0358_00075.
* UMP => Uridine. UMP + H2O <=> Uridine + Orthophosphate (R00963, EC 3.1.3.5). Catalysed by 5'/3'-nucleotidase: surE (U0358_06120); 5'-nucleotidase / UDP-sugar diphosphatase: U0358_08535.
* Uridine => UMP. ATP + Uridine <=> ADP + UMP (R00964, EC 2.7.1.48). Catalysed by uridine kinase: udk (U0358_08085).
* UMP => Uracil. UMP + H2O <=> Uracil + D-Ribose 5-phosphate (R12955, EC 3.2.2.10). Catalysed by pyrimidine/purine-5'-nucleotide nucleosidase: ppnN (U0358_05635).
* Uridine => UMP. UTP + Uridine <=> UDP + UMP (R00967). Catalysed by uridine kinase: udk.
* Uridine => UMP. GTP + Uridine <=> GDP + UMP (R00968, EC 2.7.1.48). Catalysed by uridine kinase: udk.
* Uridine => UMP. ITP + Uridine <=> IDP + UMP (R00970). Catalysed by uridine kinase: udk.
* Uridine => UMP. dGTP + Uridine <=> dGDP + UMP (R01880). Catalysed by uridine kinase: udk.
* Uridine => UMP. dTTP + Uridine <=> dTDP + UMP (R02097). Catalysed by uridine kinase: udk.
* Uridine => UMP. dCTP + Uridine <=> dCDP + UMP (R02327). Catalysed by uridine kinase: udk.
* Uridine => UMP. dUTP + Uridine <=> dUDP + UMP (R02332). Catalysed by uridine kinase: udk.
* dUMP => dUDP. ATP + dUMP <=> ADP + dUDP (R02098, EC 2.7.4.9). Catalysed by dTMP kinase: tmk.
* dUMP => Deoxyuridine. dUMP + H2O <=> Deoxyuridine + Orthophosphate (R02102, EC 3.1.3.5). Catalysed by 5'/3'-nucleotidase: surE; 5'-nucleotidase / UDP-sugar diphosphatase: U0358_08535.
* Deoxyuridine => dUMP. ATP + Deoxyuridine <=> ADP + dUMP (R02099, EC 2.7.1.21). Catalysed by thymidine kinase: U0358_01915.
* Deoxyuridine <=> Uracil. Deoxyuridine + Orthophosphate <=> Uracil + 2-Deoxy-D-ribose 1-phosphate (R02484, EC 2.4.2.4). Catalysed by thymidine phosphorylase: deoA (U0358_09630).
* dTMP => Thymidine. dTMP + H2O <=> Thymidine + Orthophosphate (R01569, EC 3.1.3.5). Catalysed by 5'/3'-nucleotidase: surE; 5'-nucleotidase / UDP-sugar diphosphatase: U0358_08535.
* Thymidine => dTMP. ATP + Thymidine <=> ADP + dTMP (R01567, EC 2.7.1.21). Catalysed by thymidine kinase: U0358_01915.
* dTMP => Thymine. dTMP + H2O <=> Thymine + 2-Deoxy-D-ribose 1-phosphate (R12956, EC 3.2.2.10). Catalysed by pyrimidine/purine-5'-nucleotide nucleosidase: ppnN.
* Thymidine <=> Thymine + 2-Deoxy-D-ribose 1-phosphate. Thymidine + Orthophosphate <=> Thymine + 2-Deoxy-D-ribose 1-phosphate (R01570, EC 2.4.2.4). Catalysed by thymidine phosphorylase: deoA.
* dTTP => dTMP. dTTP + H2O <=> dTMP + Diphosphate (R11323, EC 3.6.1.9, 3.6.1.-). Catalysed by nucleoside triphosphate diphosphatase: mazG (U0358_05915); nucleoside triphosphate pyrophosphatase: U0358_02030.
* UTP => UMP. UTP + H2O <=> UMP + Diphosphate (R00662, EC 3.6.1.9, 3.6.1.-). Catalysed by nucleoside triphosphate diphosphatase: mazG; nucleoside triphosphate pyrophosphatase: U0358_02030.
* UTP => dUTP. UTP + Formate <=> dUTP + CO2 + H2O (R11635, EC 1.1.98.6). Catalysed by ribonucleoside-triphosphate reductase (formate): nrdD (U0358_01060).
* CTP => CMP. CTP + H2O <=> CMP + Diphosphate (R00515, EC 3.6.1.9, 3.6.1.-). Catalysed by nucleoside triphosphate diphosphatase: mazG; nucleoside triphosphate pyrophosphatase: U0358_02030.
* CMP => Cytosine. CMP + H2O <=> Cytosine + D-Ribose 5-phosphate (R00510, EC 3.2.2.10). Catalysed by pyrimidine/purine-5'-nucleotide nucleosidase: ppnN.
* Cytidine => CMP. ATP + Cytidine <=> ADP + CMP (R00513, EC 2.7.1.48). Catalysed by uridine kinase: udk.
* CMP => Cytidine. CMP + H2O <=> Cytidine + Orthophosphate (R00511, EC 3.1.3.5). Catalysed by 5'/3'-nucleotidase: surE; 5'-nucleotidase / UDP-sugar diphosphatase: U0358_08535.
* Cytidine => CMP. UTP + Cytidine <=> UDP + CMP (R00516). Catalysed by uridine kinase: udk.
* CMP <=> CDP. ATP + CMP <=> ADP + CDP (R00512, EC 2.7.4.25). Catalysed by CMP/dCMP kinase: cmk (U0358_07250).
* dCMP => Deoxycytidine. dCMP + H2O <=> Deoxycytidine + Orthophosphate (R01664, EC 3.1.3.5). Catalysed by 5'/3'-nucleotidase: surE; 5'-nucleotidase / UDP-sugar diphosphatase: U0358_08535.
* dCMP <=> dCDP. ATP + dCMP <=> ADP + dCDP (R01665, EC 2.7.4.25). Catalysed by CMP/dCMP kinase: cmk.
* 2'-Deoxy-5-hydroxymethylcytidine-5'-diphosphate => 2'-Deoxy-5-hydroxymethylcytidine-5'-triphosphate. 2'-Deoxy-5-hydroxymethylcytidine-5'-diphosphate + ATP <=> 2'-Deoxy-5-hydroxymethylcytidine-5'-triphosphate + ADP (R00139, EC 2.7.4.6). Catalysed by nucleoside-diphosphate kinase: ndk.
* dCTP => dUTP. dCTP + H2O <=> dUTP + Ammonia (R02325, EC 3.5.4.13). Catalysed by dCTP deaminase: dcd (U0358_06320).
* Cytidine => CMP. GTP + Cytidine <=> GDP + CMP (R00517, EC 2.7.1.48). Catalysed by uridine kinase: udk.
* Cytidine => CMP. dATP + Cytidine <=> dADP + CMP (R01548). Catalysed by uridine kinase: udk.
* Cytidine => CMP. dGTP + Cytidine <=> dGDP + CMP (R02091). Catalysed by uridine kinase: udk.
* Cytidine => CMP. dCTP + Cytidine <=> dCDP + CMP (R02371). Catalysed by uridine kinase: udk.
* Cytidine => CMP. dUTP + Cytidine <=> dUDP + CMP (R02372). Catalysed by uridine kinase: udk.
* CTP => dCTP. CTP + Formate <=> dCTP + CO2 + H2O (R11636, EC 1.1.98.6). Catalysed by ribonucleoside-triphosphate reductase (formate): nrdD.
* 3'-UMP => Uridine. 3'-UMP + H2O <=> Uridine + Orthophosphate (R01877, EC 3.1.3.6). Catalysed by 5'/3'-nucleotidase: surE.
* 3'-CMP => Cytidine. 3'-CMP + H2O <=> Cytidine + Orthophosphate (R02370, EC 3.1.3.6). Catalysed by 5'/3'-nucleotidase: surE.

Modules complete in this genome:
* Pyrimidine ribonucleotide biosynthesis, UMP => UDP/UTP,CDP/CTP (M00052)
